Lactobacillus paracasei subsp. paracasei Lpp48 (Tjmoutinho/Lactobacillus): beta-Alanine metabolism
Organism: Lacticaseibacillus paracasei subsp. paracasei Lpp48
3 reactions and 5 genes.
The model file names no subsystems; reactions are grouped by the subsystem or pathway that their identifiers have in BiGG, VMH, KEGG or MetaCyc, so a group may be only a fragment of its pathway.

reaction | equation | compartment | EC | gene rule | PMID
rxn00658_c: N-Acetyl-beta-alanine amidohydrolase | H2O + N-Acetyl-beta-alanine <=> Acetate + beta-Alanine | cytosol | 3.5.1.21 | 1256217_._3_._peg_._1208 or 1256217_._3_._peg_._537 | -
rxn00653_c: 3-aminopropanal:NAD+ oxidoreductase | NADH + 2 H+ + beta-Alanine <=> H2O + NAD + 3-Aminopropanal | cytosol | 1.2.1.-, 1.2.1.19, 1.2.1.3 | 1256217_._3_._peg_._1428 | -
rxn02182_c: beta-alanyl-CoA ammonia-lyase (acryloyl-CoA-forming) | beta-Alanyl-CoA <=> NH3 + Acrylyl-CoA | cytosol | 4.3.1.6 | 1256217_._3_._peg_._2002 or 1256217_._3_._peg_._2003 | -

Genes: 1256217_._3_._peg_._1208, 1256217_._3_._peg_._537, 1256217_._3_._peg_._2002, 1256217_._3_._peg_._2003, 1256217_._3_._peg_._1428